Tryptophan metabolism in Flavobacterium sp.
Subsystem of Flavobacterium_sp__A33_bc77__testmultiplegenomes_RAST_fbamodel_SEED_model (TheMEMOLab/SalmonMicrobialGenomeAtlas_SMGA), a genome-scale metabolic model of Flavobacterium sp.. It holds 10 reactions and 8 genes.
The model file names no subsystems; reactions are grouped by the subsystem or pathway that their identifiers have in BiGG, VMH, KEGG or MetaCyc, so a group may be only a fragment of its pathway.

1. 5-Hydroxykynurenamine decarboxy-lyase (rxn03360_c0), EC 4.1.1.28
   CO2 + 5-Hydroxykynurenamine ⇌ H+ + 5-Hydroxykynurenine  (cytosol_0)
   Genes: Flavobacterium_sp._A33_bc77__testmultiplegenomes.RAST.CDS.3030 or Flavobacterium_sp._A33_bc77__testmultiplegenomes.RAST.CDS.3031

2. L-Kynurenine,NADPH:oxygen oxidoreductase (3-hydroxylating) (rxn01438_c0), EC 1.14.13.9
   NADPH + O2 + H+ + L-Kynurenine → H2O + NADP + 3-Hydroxy-L-kynurenine  (cytosol_0)
   Genes: Flavobacterium_sp._A33_bc77__testmultiplegenomes.RAST.CDS.3050

3. 3-Hydroxy-L-kynurenine hydrolase (rxn01930_c0), EC 3.7.1.3
   H2O + 3-Hydroxy-L-kynurenine → L-Alanine + H+ + 3-Hydroxyanthranilate  (cytosol_0)
   Genes: Flavobacterium_sp._A33_bc77__testmultiplegenomes.RAST.CDS.3044

4. L-Kynurenine hydrolase (rxn00728_c0), EC 3.7.1.3
   H2O + L-Kynurenine ⇌ L-Alanine + H+ + Anthranilate  (cytosol_0)
   Genes: Flavobacterium_sp._A33_bc77__testmultiplegenomes.RAST.CDS.3044

5. 3-Hydroxyanthranilate:oxygen 3,4-oxidoreductase (decyclizing) (rxn01927_c0), EC 1.13.11.6
   O2 + 3-Hydroxyanthranilate → H+ + 2-Amino-3-carboxymuconate semialdehyde  (cytosol_0)
   Genes: Flavobacterium_sp._A33_bc77__testmultiplegenomes.RAST.CDS.2418

6. rxn02989 (rxn02989_c0)
   2-Amino-3-carboxymuconate semialdehyde → H2O + Quinolinate  (cytosol_0)
   Genes: unknown gene

7. L-Tryptophan decarboxy-lyase (rxn00484_c0), EC 4.1.1.105, 4.1.1.28
   L-Tryptophan + H+ → CO2 + Tryptamine  (cytosol_0)
   Genes: Flavobacterium_sp._A33_bc77__testmultiplegenomes.RAST.CDS.3030 or Flavobacterium_sp._A33_bc77__testmultiplegenomes.RAST.CDS.3031

8. 5-Hydroxy-L-tryptophan decarboxy-lyase (rxn01948_c0), EC 4.1.1.28
   H+ + 5-Hydroxy-L-tryptophan → CO2 + Serotonin  (cytosol_0)
   Genes: Flavobacterium_sp._A33_bc77__testmultiplegenomes.RAST.CDS.3031 or Flavobacterium_sp._A33_bc77__testmultiplegenomes.RAST.CDS.3030

9. Indole-3-acetamide amidohydrolase (rxn02222_c0), EC 3.5.1.4
   H2O + Indole-3-acetamide → NH3 + Indoleacetate  (cytosol_0)
   Genes: Flavobacterium_sp._A33_bc77__testmultiplegenomes.RAST.CDS.2295 or Flavobacterium_sp._A33_bc77__testmultiplegenomes.RAST.CDS.70

10. L-tryptophan:oxygen 2,3-oxidoreductase (decyclizing) (rxn00478_c0), EC 1.13.11.11, 1.13.11.52
   O2 + L-Tryptophan → N-Formylkynurenine  (cytosol_0)
   Genes: Flavobacterium_sp._A33_bc77__testmultiplegenomes.RAST.CDS.2357

Genes: Flavobacterium_sp._A33_bc77__testmultiplegenomes.RAST.CDS.3030, Flavobacterium_sp._A33_bc77__testmultiplegenomes.RAST.CDS.3031, Flavobacterium_sp._A33_bc77__testmultiplegenomes.RAST.CDS.3044, Flavobacterium_sp._A33_bc77__testmultiplegenomes.RAST.CDS.3050, Flavobacterium_sp._A33_bc77__testmultiplegenomes.RAST.CDS.2418, Flavobacterium_sp._A33_bc77__testmultiplegenomes.RAST.CDS.2295, Flavobacterium_sp._A33_bc77__testmultiplegenomes.RAST.CDS.70, Flavobacterium_sp._A33_bc77__testmultiplegenomes.RAST.CDS.2357